blankName (saracardoso/Metabolic_Models): Miscellaneous
Organism: Homo sapiens
53 reactions and 68 genes.

- CO2 + H2O -> carbonate in the extracellular. MAR05407 (EC 4.2.1.1), encoded by CA12 or CA2 or CA9 or CA14 or CA6 or CA1 or NAE1 or CA3 or CA4 or CA7 or CA5B or CA5A or CA8 or CA13. PMID 10938543, 11493685, 12713833, 12747791, 14640555, 17259996, 17504134, 17826101, 7011879, 7672338. Closed in the default model.
- carbonate -> H+ + HCO3- in the extracellular. MAR05409, no gene assigned. Closed in the default model.
- CO2 + H2O -> H+ + HCO3- in the cytosol. MAR03955 (EC 4.2.1.1), encoded by CA12 or CA2 or CA9 or CA14 or CA6 or CA1 or NAE1 or CA3 or CA4 or CA7 or CA5B or CA5A or CA8 or CA13. Closed in the default model.
- H+ + HCO3- -> carbonate in the cytosol. MAR08749, no gene assigned. Closed in the default model.
- 2 H2O2 -> 2 H2O + O2 in the peroxisome. MAR03984 (EC 1.11.1.6), encoded by CAT or ABTB2. PMID 12054464, 1657986.
- H2O2 + methanol -> formaldehyde + 2 H2O in the cytosol. MAR04201 (EC 1.11.1.6, 1.11.1.7), encoded by PRDX6 or EPX or CAT or PXDN or PXDNL or LPO. PMID 12054464.
- methanol + NAD+ -> formaldehyde + H+ + NADH in the cytosol. MAR04202 (EC 1.1.1.244), encoded by ADHFE1 or ADH6 or PTGR3 or ADH1A or ADH7 or ADH1B or ADH5 or ADH4 or ADH1C. Closed in the default model.
- NH4+ -> H+ + NH3 in the cytosol. MAR05127, no gene assigned. Closed in the default model.
- NH4+ -> H+ + NH3 in the extracellular. MAR05128, no gene assigned. Closed in the default model.
- H2O + triphosphate -> H+ + Pi + PPi in the cytosol. MAR05363 (EC 3.6.1.25), no gene assigned. PMID 11278456.
- CO2 + H2O -> carbonate in the cytosol. MAR05406 (EC 4.2.1.1), encoded by CA12 or CA2 or CA9 or CA14 or CA6 or CA1 or NAE1 or CA3 or CA4 or CA7 or CA5B or CA5A or CA8 or CA13. PMID 10938543, 11493685, 12713833, 12747791, 14640555, 17259996, 17504134, 17826101, 7011879, 7672338. Closed in the default model.
- H2O + PPi -> H+ + 2 Pi in the nucleus. MAR07794, encoded by LHPP or PPA2 or PRUNE1 or PPA1. Closed in the default model.
- H2O + triphosphate -> H+ + Pi + PPi in the mitochondria. MAR08617, no gene assigned.
- H+ + HCO3- -> carbonate in the mitochondria. MAR08750, no gene assigned. Closed in the default model.
- CO2 + H2O -> carbonate in the mitochondria. MAR08751 (EC 4.2.1.1), encoded by CA5B or CA5A. Closed in the default model.
- H2O2 + methanol -> formaldehyde + 2 H2O in the lysosome. MAR08752 (EC 1.11.1.7, 1.11.1.8, 1.11.2.2), encoded by MPO or TPO or PRDX6 or EPX or LPO. Closed in the default model.
- H+ + NADPH + ubiquinone -> NADP+ + ubiquinol in the cytosol. Thioredoxin (Ubiquinone 10) Reductase (NADPH) (EC 1.8.1.9), encoded by TXNRD1. PMID 12435734, 8577704, 8999974. Closed in the default model.
- H+ + NADH + ubiquinone -> NAD+ + ubiquinol in the cytosol. Thioredoxin (Ubiquinone 10) Reductase (NADH) (EC 1.8.1.9), encoded by TXNRD1. PMID 12435734, 8577704, 8999974. Closed in the default model.
- 2 ferrocytochrome B5 + 2 H+ + O2 + palmitoyl-CoA -> 2 ferricytochrome B5 + 2 H2O + palmitoleoyl-CoA in the cytosol. Steroyl Coenzyme A, Hydrogen-Donor:Oxygen Oxidoreductase Polyunsaturated Fatty Acid Biosynthesis (EC 1.14.19.1), encoded by SCD or SCD5. PMID 15907797, 17530838, 18286258. Closed in the default model.
- 2 ferrocytochrome B5 + 2 H+ + O2 + stearoyl-CoA -> 2 ferricytochrome B5 + 2 H2O + oleoyl-CoA in the cytosol. Steroyl Coenzyme A, Hydrogen-Donor:Oxygen Oxidoreductase Polyunsaturated Fatty Acid Biosynthesis (EC 1.14.19.1), encoded by SCD or SCD5. PMID 15907797, 17530838, 18286258. Closed in the default model.
- 3 H2O + 6-[(1S,2R)-1,2-dihydroxy-3-triphosphooxypropyl]-7,8-dihydropterin -> dihydroneopterin + 2 H+ + 3 Pi in the extracellular. 2-Amino-4-Hydroxy-6- (Erythro-1, 2, 3-Trihydroxypropyl) Dihydropteridine Triphosphate Phosphohydrolase (Alkaline Optimum) (EC 3.1.3.1), encoded by ALPL. PMID 1730777. Closed in the default model.
- H2O + NAD+ + 3,4-dihydroxymandelaldehyde -> 2 H+ + NADH + 3,4-dihydroxymandelate in the mitochondria. 3, 4-Dihydroxymandelaldehyde:NAD+ Oxidoreductase Tyrosine Metabolism (EC 1.2.1.5), encoded by ALDH3B1 or ALDH3A1 or ALDH3B2 or ALDH1A3. PMID 10424772, 11958479, 3466164. Closed in the default model.
- H2O + NADP+ + 3,4-dihydroxymandelaldehyde -> 2 H+ + NADPH + 3,4-dihydroxymandelate in the mitochondria. 3, 4-Dihydroxymandelaldehyde:NADP+ Oxidoreductase Tyrosine Metabolism (EC 1.2.1.5), encoded by ALDH3B1 or ALDH3A1 or ALDH3B2 or ALDH1A3. PMID 11790142, 12604221. Closed in the default model.
- H2O + NAD+ + 3-methoxy-4-hydroxyphenylacetaldehyde -> 2 H+ + NADH + homovanillate in the mitochondria. 3-Methoxy-4-Hydroxyphenylacetaldehyde:NAD+ Oxidoreductase Tyrosine Metabolism (EC 1.2.1.5), encoded by ALDH3B1 or ALDH3A1 or ALDH3B2 or ALDH1A3. PMID 17379813, 18621017. Closed in the default model.
- H2O + NADP+ + 3-methoxy-4-hydroxyphenylacetaldehyde -> 2 H+ + NADPH + homovanillate in the mitochondria. 3-Methoxy-4-Hydroxyphenylacetaldehyde:NADP+ Oxidoreductase Tyrosine Metabolism (EC 1.2.1.5), encoded by ALDH3B1 or ALDH3A1 or ALDH3B2 or ALDH1A3. PMID 1898068. Closed in the default model.
- H2O + NAD+ + 3-methoxy-4-hydroxyphenylglycolaldehyde -> 2 H+ + NADH + vanillylmandelate in the mitochondria. 3-Methoxy-4-Hydroxyphenylglycolaldehyde:NAD+ Oxidoreductase Tyrosine Metabolism (EC 1.2.1.5), encoded by ALDH3B1 or ALDH3A1 or ALDH3B2 or ALDH1A3. PMID 17379813, 18621017. Closed in the default model.
- H2O + NADP+ + 3-methoxy-4-hydroxyphenylglycolaldehyde -> 2 H+ + NADPH + vanillylmandelate in the mitochondria. 3-Methoxy-4-Hydroxyphenylglycolaldehyde:NADP+ Oxidoreductase Tyrosine Metabolism (EC 1.2.1.5), encoded by ALDH3B1 or ALDH3A1 or ALDH3B2 or ALDH1A3. PMID 17379813, 18621017. Closed in the default model.
- 4 H+ + uroporphyrinogen I <-> 4 CO2 + coproporphyrinogen I in the extracellular. Uroporphyrinogen I Carboxy-Lyase (EC 4.1.1.37), encoded by UROD. PMID 17360334.
- cholesterol + (2E)-hexadecenoyl-CoA -> cholesterol-ester-palmn + CoA in the endoplasmic reticulum. Sterol O-Acyltransferase (EC 2.3.1.26), encoded by SOAT1 or SOAT2. PMID 2760547, 7822296, 9242919. Closed in the default model.
- sn-glycerol-3-phosphate + (2E)-hexadecenoyl-CoA -> 1-acylglycerol-3P-palmn + CoA in the cytosol. Glycerol-3-Phosphate 1-O-Acyltransferase (EC 2.3.1.15), encoded by GPAT3 or GPAT4. PMID 12573444, 17170135, 17389595. Closed in the default model.
- H2O + GM1 -> galactose + GM2 in the extracellular. D-Galactosyl-N-Acetyl-D-Galactosaminyl- (N-Acetylneuraminyl)-D- Galactosyl-D-Glucosylceramide Galactohydrolase (EC 3.2.1.23), encoded by GLB1. PMID 12133002, 4475632, 5810070. Closed in the default model.
- butyryl-CoA + ubiquinone -> crotonyl-CoA + ubiquinol in the mitochondria. Acyl-CoA Oxidase (EC 1.3.3.6), encoded by ACOX3 or ACOX1. PMID 17603022, 1774065, 3597357, 6240978, 7876265. Closed in the default model.
- gamma-linolenoyl-CoA + 4 H+ + 2 malonyl-CoA + 2 NADPH + 2 O2 -> 4 CO2 + 2 CoA + dihomo-gamma-linolenoyl-CoA + 2 H2O + 2 NADP+ in the endoplasmic reticulum. Long-Chain-Acyl Coenzyme A Dehydrogenase (EC 2.3.1.86), no gene assigned. Closed in the default model.
- H+ + H2O2 + thiocyanate <-> H2O + hypothiocyanite in the extracellular. Dihydrolipoyl Dehydrogenase (EC 1.8.1.4), encoded by LPO. PMID 11013238, 9665099.
- H2O + beta-casomorphin -> isoleucine + beta-casomorphin (1-6) in the extracellular. RE0936E, encoded by ACE2. PMID 10969042, 11815627. Closed in the default model.
- H2O + neocasomorphin -> isoleucine + neocasomorphin (1-5) in the extracellular. RE0937E (EC 3.1.6.2), encoded by ACE2. PMID 10969042, 11815627. Closed in the default model.
- H2O + apelin-13 -> phenylalanine + apelin-(1-12) in the extracellular. RE0938E, encoded by ACE2. PMID 10969042, 11384769, 11815627. Closed in the default model.
- 3 H2O2 + 2 Cyanosulfurous Acid Anion -> 6 H+ + 2 H2O + 2 sulfite + 2 Cyanate in the extracellular. Peroxidase (EC 1.11.1.7), encoded by LPO. PMID 11013238.
- H2O + 2,3-cyclic-UMP <-> H+ + 3-UMP in the extracellular. 2',3'-Cyclic-Nucleotide 3'-Phosphodiesterase (EC 3.1.4.37), encoded by CNP. PMID 12225906.
- 2 H2O + kinetensin -> leucine + phenylalanine + kinetensin 1-7 in the extracellular. Chymase (EC 3.4.21.39), encoded by CMA1. PMID 1800960. Closed in the default model.
- H2O + kinetensin -> leucine + kinetensin 1-8 in the extracellular. Carboxypeptidase A (EC 3.4.17.1), encoded by CPA1 or CPA2 or CPA5 or CPA6. PMID 1800960. Closed in the default model.
- H2O + neuromedin N -> leucine + neuromedin N(1-4) in the extracellular. Carboxypeptidase A (EC 3.4.17.1), encoded by CPA1 or CPA2 or CPA5 or CPA6. PMID 1309362. Closed in the default model.
- H2O + N-acetyl-seryl-aspartyl-lysyl-proline -> N-acetyl-seryl-aspartate + lysyl-proline in the extracellular. Peptidyl-Dipeptidase A (EC 3.4.15.1), encoded by ACE2 or ACE. PMID 11244003. Closed in the default model.
- chloride + H+ + H2O2 <-> H2O + hypochlorite in the extracellular. Peroxidase (EC 1.11.1.7), encoded by LPO. PMID 10753880.
- H+ + nitrite + hypochlorite <-> H2O + nitryl-chloride in the extracellular. Peroxidase (EC 1.11.1.7), encoded by LPO. PMID 9450756.
- H2O + gamma-CEHC-glucuronide <-> H+ + glucuronate + gamma-carboxyethyl-hydroxychroman in the extracellular. Beta-Glucuronidase (EC 3.2.1.31), encoded by KL. PMID 10191290.
- H2O + alpha-CEHC-glucuronide -> H+ + glucuronate + 3-carboxy-alpha-chromanol in the extracellular. Beta-Glucuronidase (EC 3.2.1.31), encoded by KL. PMID 10191290, 10690708, 11087858, 11818531. Closed in the default model.
- PAPS + P-Cresol -> PAP + P-Cresol Sulfate in the cytosol. P-Cresol Sulfate Formation from P-Cresol, encoded by SULT1A1. PMID 19667173, 22306194. Closed in the default model.
- H+ + OAA -> CO2 + pyruvate in the cytosol. Oxaloacetate Decarboxylase, no gene assigned. Closed in the default model.
- de-Fuc form of PA6 (wo peptide linkage) [cytosol] <-> de-Fuc form of PA6 (wo peptide linkage) [lysosome]. Transport of De-Fuc Form of Pa6, Lysosomal, no gene assigned.
- dADP + H2O + oxidized thioredoxin -> ADP + thioredoxin in the mitochondria. 2-Deoxyuridine 5-Diphosphate:Oxidized-Thioredoxin 2-Oxidoreductase (EC 1.17.4.1), encoded by (RRM2B and TXN2 and RRM1 and RRM2) or (RRM2B and TXN and RRM1 and RRM2). PMID 5553404, 5671058.
- NADP+ + thioredoxin -> H+ + NADPH + oxidized thioredoxin in the mitochondria. NADPH:Oxidized-Thioredoxin Oxidoreductase (EC 1.8.1.9), encoded by TXNRD2 or TXNRD1. PMID 5553404, 5671058.
- dGDP + H2O + oxidized thioredoxin -> GDP + thioredoxin in the mitochondria. 2-Deoxyuridine 5-Diphosphate:Oxidized-Thioredoxin 2-Oxidoreductase (EC 1.17.4.1), encoded by (RRM2B and TXN2 and RRM1 and RRM2) or (RRM2B and TXN and RRM1 and RRM2). PMID 5553404, 5671058.